Metabolic pathways - Rana temporaria (common frog) (part 13 of 14)
KEGG pathway rtem01100
Organism: Rana temporaria (common frog) (Eukaryotes > Animals > Amphibians > Anura)
Genes are placed on KEGG's reference pathway by orthology. The organism may not use every step.

Further reactions:
- 21-Deoxycortisol <=> Cortisol. 21-Deoxycortisol + [Reduced NADPH---hemoprotein reductase] + Oxygen <=> Cortisol + [Oxidized NADPH---hemoprotein reductase] + H2O (R02838, EC 1.14.14.16). Catalysed by steroid 21-monooxygenase: 120913238.
- 5-Hydroxyindoleacetaldehyde <=> Serotonin. Serotonin + H2O + Oxygen <=> 5-Hydroxyindoleacetaldehyde + Ammonia + Hydrogen peroxide (R02908, EC 1.4.3.4). Catalysed by monoamine oxidase: 120927412, 120927414.
- Pantetheine <=> Pantetheine 4'-phosphate. ATP + Pantetheine <=> ADP + Pantetheine 4'-phosphate (R02971, EC 2.7.1.33). Catalysed by type II pantothenate kinase: 120924521, PANK3, PANK1.
- Pantetheine <=> Pantothenate. Pantetheine + H2O <=> Pantothenate + Cysteamine (R02973, EC 3.5.1.92). Catalysed by pantetheine hydrolase: 120937325, 120937326.
- Leukotriene B4 <=> Leukotriene A4. Leukotriene A4 + H2O <=> Leukotriene B4 (R03057, EC 3.3.2.6). Catalysed by leukotriene-A4 hydrolase: LTA4H (120932104).
- Leukotriene A4 <=> 5(S)-HPETE. 5(S)-HPETE <=> Leukotriene A4 + H2O (R03058, EC 1.13.11.34). Catalysed by arachidonate 5-lipoxygenase: ALOX5 (120947174).
- 5(S)-HPETE <=> Arachidonate. Arachidonate + Oxygen <=> 5(S)-HPETE (R01595, EC 1.13.11.34). Catalysed by arachidonate 5-lipoxygenase: ALOX5.
- 5(S)-HPETE <=> 5(S)-HETE. 2 Glutathione + 5(S)-HPETE <=> Glutathione disulfide + 5(S)-HETE + H2O (R07034, EC 1.11.1.12). Catalysed by phospholipid-hydroperoxide glutathione peroxidase: GPX4.
- Leukotriene C4 <=> Leukotriene A4. Leukotriene A4 + Glutathione <=> Leukotriene C4 (R03059, EC 4.4.1.20). Catalysed by leukotriene-C4 synthase: 120932527, 120932530.
- 3-Mercaptolactate <=> Mercaptopyruvate. 3-Mercaptolactate + NAD+ <=> Mercaptopyruvate + NADH + H+ (R03104, EC 1.1.1.27). Catalysed by L-lactate dehydrogenase: 120917016, 120932658, 120938839.
- N-Formyl-L-aspartate <=> L-Aspartate. N-Formyl-L-aspartate + H2O <=> Formate + L-Aspartate (R00526, EC 3.5.1.15). Catalysed by aspartoacylase: ASPA.
- 4-Trimethylammoniobutanal <=> 4-Trimethylammoniobutanoate. 4-Trimethylammoniobutanal + NAD+ + H2O <=> 4-Trimethylammoniobutanoate + NADH + H+ (R03283, EC 1.2.1.3, 1.2.1.47). Catalysed by aldehyde dehydrogenase (NAD+): ALDH16A1, ALDH3A2, ALDH2, ALDH1B1; aldehyde dehydrogenase family 9 member A1: ALDH9A1; aldehyde dehydrogenase family 7 member A1: ALDH7A1.
- 4-Trimethylammoniobutanoate <=> Carnitine. 4-Trimethylammoniobutanoate + 2-Oxoglutarate + Oxygen <=> Carnitine + Succinate + CO2 (R02397, EC 1.14.11.1). Catalysed by gamma-butyrobetaine dioxygenase: BBOX1 (120917218).
- Pseudouridine <=> Pseudouridine 5'-phosphate. ATP + Pseudouridine <=> ADP + Pseudouridine 5'-phosphate (R03315, EC 2.7.1.83). Catalysed by pseudouridylate synthase / pseudouridine kinase: 120932901.
- D-myo-Inositol 1,3-bisphosphate <=> Inositol 1-phosphate. D-myo-Inositol 1,3-bisphosphate + H2O <=> Inositol 1-phosphate + Orthophosphate (R03330, EC 3.1.3.64). Catalysed by myotubularin: MTM1.
- Protein lysine <=> Procollagen 5-hydroxy-L-lysine. Protein lysine + 2-Oxoglutarate + Oxygen <=> Procollagen 5-hydroxy-L-lysine + Succinate + CO2 (R03376, EC 1.14.11.4). Catalysed by procollagen-lysine,2-oxoglutarate 5-dioxygenase 1: PLOD1 (120915522); procollagen-lysine,2-oxoglutarate 5-dioxygenase 2: PLOD2 (120936622); lysyl hydroxylase/galactosyltransferase/glucosyltransferase: PLOD3 (120933651).
- Procollagen 5-hydroxy-L-lysine <=> 5-(D-Galactosyloxy)-L-lysine-procollagen. UDP-alpha-D-galactose + Procollagen 5-hydroxy-L-lysine <=> UDP + 5-(D-Galactosyloxy)-L-lysine-procollagen (R03380, EC 2.4.1.50). Catalysed by collagen beta-1,O-galactosyltransferase: CERCAM (120914205), COLGALT1 (120933247), COLGALT2 (120945548); lysyl hydroxylase/galactosyltransferase/glucosyltransferase: PLOD3.
- L-Hydroxylysine <=> 5-Phosphooxy-L-lysine. GTP + L-Hydroxylysine <=> GDP + 5-Phosphooxy-L-lysine (R03378, EC 2.7.1.81). Catalysed by hydroxylysine kinase: HYKK (120931442).
- 1-(1-Alkenyl)-sn-glycero-3-phosphoethanolamine <=> sn-Glycero-3-phosphoethanolamine. 1-(1-Alkenyl)-sn-glycero-3-phosphoethanolamine + H2O <=> Aldehyde + sn-Glycero-3-phosphoethanolamine (R03415, EC 3.3.2.2). Catalysed by alkenylglycerophosphocholine hydrolase: 120915325, TMEM86A (120917021).
- N6,N6,N6-Trimethyl-L-lysine <=> (3S)-3-Hydroxy-N6,N6,N6-trimethyl-L-lysine. N6,N6,N6-Trimethyl-L-lysine + 2-Oxoglutarate + Oxygen <=> (3S)-3-Hydroxy-N6,N6,N6-trimethyl-L-lysine + Succinate + CO2 (R03451, EC 1.14.11.8). Catalysed by trimethyllysine dioxygenase: 120913582, 120924999.
- 1D-myo-Inositol 3,4,5,6-tetrakisphosphate <=> 1D-myo-Inositol 1,3,4,5,6-pentakisphosphate. ATP + 1D-myo-Inositol 3,4,5,6-tetrakisphosphate <=> ADP + 1D-myo-Inositol 1,3,4,5,6-pentakisphosphate (R03479, EC 2.7.1.134). Catalysed by inositol-1,3,4-trisphosphate 5/6-kinase / inositol-tetrakisphosphate 1-kinase: 120913422, ITPK1.
- Phylloquinone <=> Vitamin K1 epoxide. Phylloquinone + Oxidized dithiothreitol + H2O <=> Vitamin K1 epoxide + Dithiothreitol (R03511, EC 1.17.4.4). Catalysed by vitamin-K-epoxide reductase (warfarin-sensitive): VKORC1L1 (120926639), 120942978.
- Vitamin K1 epoxide <=> Phylloquinol. Gla protein + Vitamin K1 epoxide + H2O <=> Gla protein precursor + Phylloquinol + CO2 + Oxygen (R05144, EC 4.1.1.90). Catalysed by vitamin K-dependent gamma-carboxylase: GGCX (120933026).
- 2-Hydroxyglutarate <=> 2-Oxoglutarate. 2-Hydroxyglutarate + FAD <=> 2-Oxoglutarate + FADH2 (R03534, EC 1.1.99.2). Catalysed by 2-hydroxyglutarate dehydrogenase: L2HGDH (120920990).
- Carbamate <=> Carbamoyl phosphate. ATP + Carbamate <=> ADP + Carbamoyl phosphate (R01395, EC 6.3.5.5). Catalysed by carbamoyl-phosphate synthase / aspartate carbamoyltransferase / dihydroorotase: CAD.
- L-Selenocysteine <=> L-Alanine + Hydrogen selenide. L-Selenocysteine + Reduced acceptor <=> Hydrogen selenide + L-Alanine + Acceptor (R03599, EC 4.4.1.16). Catalysed by selenocysteine lyase: SCLY (120936520).
- Hydrogen selenide <=> Selenophosphoric acid. ATP + Hydrogen selenide + H2O <=> AMP + Selenophosphoric acid + Orthophosphate (R03595, EC 2.7.9.3). Catalysed by selenide, water dikinase: 120914231, SEPHS1 (120931710).
- Selenophosphoric acid <=> L-Selenocysteinyl-tRNA(Sec). O-Phosphoseryl-tRNA(Sec) + Selenophosphoric acid + H2O <=> L-Selenocysteinyl-tRNA(Sec) + 2 Orthophosphate (R08224, EC 2.9.1.2). Catalysed by O-phospho-L-seryl-tRNASec:L-selenocysteinyl-tRNA synthase: SEPSECS (120924300).
- Linoleate <=> Phosphatidylcholine. Phosphatidylcholine + H2O <=> 1-Acyl-sn-glycero-3-phosphocholine + Linoleate (R07064, EC 3.1.1.4). Catalysed by secretory phospholipase A2: 120915389, 120916869, 120917655, PLA2G12A, PROCA1, PLA2G1B, PLA2G10, PLA2G12B; phospholipase B1, membrane-associated: PLB1; cytosolic phospholipase A2: 120920799, 120920948, 120921142, 120924718, 120924719, 120924720, PLA2G4A, 120946099; calcium-independent phospholipase A2: PLA2G6; HRAS-like suppressor 3: 120917343, 120917619, 120917620.
- Glutaminyl-tRNA <=> L-Glutamine. ATP + L-Glutamine + tRNA(Gln) <=> AMP + Diphosphate + Glutaminyl-tRNA (R03652, EC 6.1.1.18). Catalysed by glutaminyl-tRNA synthetase: QARS1 (120945063).
- L-Dopachrome <=> 5,6-Dihydroxyindole-2-carboxylate (R03673, EC 5.3.3.12). Catalysed by dopachrome tautomerase: DCT (120926304).
- 5,6-Dihydroxyindole-2-carboxylate <=> 5,6-Indolequinone-2-carboxylic acid. 2 5,6-Dihydroxyindole-2-carboxylate + Oxygen <=> 2 5,6-Indolequinone-2-carboxylic acid + 2 H2O (R08965, EC 1.14.18.-). Catalysed by tyrosinase-related protein 1: 120918140.
- 5,6-Dihydroxyindole <=> Indole-5,6-quinone. 2 5,6-Dihydroxyindole + Oxygen <=> 2 Indole-5,6-quinone + 2 H2O (R04884, EC 1.14.18.1). Catalysed by tyrosinase: 120920386, 120920756, 120920840, 120921028, 120921029, 120928838, TYR, 120941784, 120941786.
- 2-Dehydro-3-deoxy-L-fuconate <=> L-Fuconate. L-Fuconate <=> 2-Dehydro-3-deoxy-L-fuconate + H2O (R03688, EC 4.2.1.68). Catalysed by L-fuconate dehydratase: ENOSF1 (120940903).
- Aminoacetone <=> Methylglyoxal. Aminoacetone + H2O + Oxygen <=> Methylglyoxal + Ammonia + Hydrogen peroxide (R02529, EC 1.4.3.21, 1.4.3.4). Catalysed by monoamine oxidase: 120927412, 120927414; primary-amine oxidase: AOC3, 120919504.
- Linoleoyl-CoA <=> gamma-Linolenoyl-CoA. Linoleoyl-CoA + 2 Ferrocytochrome b5 + Oxygen + 2 H+ <=> gamma-Linolenoyl-CoA + 2 Ferricytochrome b5 + 2 H2O (R03814, EC 1.14.19.3). Catalysed by acyl-CoA 6-desaturase (Delta-6 desaturase): FADS2 (120917257).
- Phylloquinone <=> Phylloquinol. Phylloquinone + NADH + H+ <=> Phylloquinol + NAD+ (R03816, EC 1.6.5.2). Catalysed by NAD(P)H dehydrogenase (quinone): 120917922, 120917933, 120917934.
- Tryparedoxin <=> Tryparedoxin disulfide. 2'-Deoxyribonucleoside diphosphate + Tryparedoxin disulfide + H2O <=> Ribonucleoside diphosphate + Tryparedoxin (R08363, EC 1.17.4.1). Catalysed by ribonucleoside-diphosphate reductase subunit M2: RRM2.
- Protein lysine <=> Protein N6-methyl-L-lysine. Protein lysine + S-Adenosyl-L-methionine <=> Protein N6-methyl-L-lysine + S-Adenosyl-L-homocysteine (R03875, EC 2.1.1.354, 2.1.1.355, 2.1.1.356, 2.1.1.357, 2.1.1.359, 2.1.1.360, 2.1.1.361, 2.1.1.364, 2.1.1.367, 2.1.1.370, 2.1.1.371, 2.1.1.60). Catalysed by [histone H3]-lysine9 N-methyltransferase (ecotropic virus integration site 1 protein): MECOM (120936732); [histone H3]-lysine4 N-trimethyltransferase ASH1L: ASH1L (120920770); [histone H3]-lysine4 N-trimethyltransferase MLL1: KMT2A (120915166); [histone H3]-lysine4 N-trimethyltransferase MLL2: KMT2D (120929576); [histone H3]-lysine4 N-trimethyltransferase MLL3: KMT2C (120940104); [histone H3]-lysine4 N-trimethyltransferase MLL5: KMT2E (120931759); [histone H3]-lysine9 N-trimethyltransferase SUV39H: SUV39H1 (120914074), SUV39H2 (120931719); [histone H3]-lysine9 N-trimethyltransferase EHMT: EHMT2 (120913250), EHMT1 (120913883); [histone H3]-lysine4 N-trimethyltransferase SETD1: SETD1B (120933662), SETD1A (120943008); [histone H3]-lysine36 N-trimethyltransferase: SETD2 (120941687); [histone H3]-lysine36 N-dimethyltransferase NSD2: NSD2 (120924367); [histone H3]-lysine4 N-dimethyltransferase / [histone H3]-lysine27 N-dimethyltransferase: NSD3 (120933173); [histone H3]-lysine4/36 N-trimethyltransferase SMYD: SMYD1 (120924473), SMYD3 (120937659), SMYD2 (120937906); [histone H3]-lysine79 N-trimethyltransferase: DOT1L (120913393); [histone H4]-lysine20 N-methyltransferase SETD8: KMT5A (120934096); [histone H3]-lysine27 N-trimethyltransferase EZH2: EZH2 (120940356); [histone H3]-lysine4 N-methyltransferase: SETD7 (120919160); [histone H3]-lysine9 N-trimethyltransferase PRDM2: PRDM2 (120915774); [histone H3]-lysine36 N-dimethyltransferase SETMAR: 120944902; [histone H3]-lysine4 N-trimethyltransferase MLL4: KMT2B (120916238); [histone H3]-lysine36 N-dimethyltransferase NSD1: NSD1 (120932198); [histone H3]-lysine27 N-trimethyltransferase EZH1: EZH1 (120918306); [histone H3]-lysine9 N-trimethyltransferase SETDB2: 120929097; calmodulin-lysine N-methyltransferase: CAMKMT (120937967); [histone H4]-lysine20 N-methyltransferase PRDM6: PRDM6 (120932151); [histone H3]-lysine4 N-trimethyltransferase PRDM7/9: 120909464, 120910105, 120910491; [histone H3]-lysine9 N-methyltransferase: PRDM16 (120915717).
- Protein N6-methyl-L-lysine <=> Protein N6,N6-dimethyl-L-lysine. S-Adenosyl-L-methionine + Protein N6-methyl-L-lysine <=> S-Adenosyl-L-homocysteine + Protein N6,N6-dimethyl-L-lysine (R04866, EC 2.1.1.354, 2.1.1.355, 2.1.1.356, 2.1.1.357, 2.1.1.359, 2.1.1.360, 2.1.1.362, 2.1.1.370, 2.1.1.371, 2.1.1.60). Catalysed by [histone H3]-lysine4 N-trimethyltransferase ASH1L: ASH1L; [histone H3]-lysine4 N-trimethyltransferase MLL1: KMT2A; [histone H3]-lysine4 N-trimethyltransferase MLL2: KMT2D; [histone H3]-lysine4 N-trimethyltransferase MLL3: KMT2C; [histone H3]-lysine4 N-trimethyltransferase MLL5: KMT2E; [histone H3]-lysine9 N-trimethyltransferase SUV39H: SUV39H1, SUV39H2; [histone H3]-lysine9 N-trimethyltransferase EHMT: EHMT2, EHMT1; [histone H3]-lysine4 N-trimethyltransferase SETD1: SETD1B, SETD1A; [histone H3]-lysine36 N-trimethyltransferase: SETD2; [histone H3]-lysine36 N-dimethyltransferase NSD2: NSD2; [histone H3]-lysine4 N-dimethyltransferase / [histone H3]-lysine27 N-dimethyltransferase: NSD3; [histone H3]-lysine4/36 N-trimethyltransferase SMYD: SMYD1, SMYD3, SMYD2; [histone H3]-lysine79 N-trimethyltransferase: DOT1L; [histone H4]-N-methyl-L-lysine20 N-methyltransferase: 120915318, KMT5B (120917547); [histone H3]-lysine27 N-trimethyltransferase EZH2: EZH2; [histone H3]-lysine9 N-trimethyltransferase PRDM2: PRDM2; [histone H3]-lysine36 N-dimethyltransferase SETMAR: 120944902; [histone H3]-lysine4 N-trimethyltransferase MLL4: KMT2B; [histone H3]-lysine36 N-dimethyltransferase NSD1: NSD1; [histone H3]-lysine27 N-trimethyltransferase EZH1: EZH1; [histone H3]-lysine9 N-trimethyltransferase SETDB2: 120929097; calmodulin-lysine N-methyltransferase: CAMKMT; [histone H3]-lysine4 N-trimethyltransferase PRDM7/9: 120909464, 120910105, 120910491.
- Protein N6,N6-dimethyl-L-lysine <=> Protein N6,N6,N6-trimethyl-L-lysine. S-Adenosyl-L-methionine + Protein N6,N6-dimethyl-L-lysine <=> S-Adenosyl-L-homocysteine + Protein N6,N6,N6-trimethyl-L-lysine (R04867, EC 2.1.1.354, 2.1.1.355, 2.1.1.356, 2.1.1.359, 2.1.1.360, 2.1.1.366, 2.1.1.60). Catalysed by [histone H3]-lysine4 N-trimethyltransferase ASH1L: ASH1L; [histone H3]-lysine4 N-trimethyltransferase MLL1: KMT2A; [histone H3]-lysine4 N-trimethyltransferase MLL2: KMT2D; [histone H3]-lysine4 N-trimethyltransferase MLL3: KMT2C; [histone H3]-lysine4 N-trimethyltransferase MLL5: KMT2E; [histone H3]-lysine9 N-trimethyltransferase SUV39H: SUV39H1, SUV39H2; [histone H3]-lysine9 N-trimethyltransferase EHMT: EHMT2, EHMT1; [histone H3]-N6,N6-dimethyl-lysine9 N-methyltransferase: SETDB1 (120920703); [histone H3]-lysine4 N-trimethyltransferase SETD1: SETD1B, SETD1A; [histone H3]-lysine36 N-trimethyltransferase: SETD2; [histone H3]-lysine36 N-dimethyltransferase NSD2: NSD2; [histone H3]-lysine4 N-dimethyltransferase / [histone H3]-lysine27 N-dimethyltransferase: NSD3; [histone H3]-lysine4/36 N-trimethyltransferase SMYD: SMYD1, SMYD3, SMYD2; [histone H3]-lysine79 N-trimethyltransferase: DOT1L; [histone H3]-lysine27 N-trimethyltransferase EZH2: EZH2; [histone H3]-lysine9 N-trimethyltransferase PRDM2: PRDM2; [histone H3]-lysine4 N-trimethyltransferase MLL4: KMT2B; [histone H3]-lysine36 N-dimethyltransferase NSD1: NSD1; [histone H3]-lysine27 N-trimethyltransferase EZH1: EZH1; [histone H3]-lysine9 N-trimethyltransferase SETDB2: 120929097; calmodulin-lysine N-methyltransferase: CAMKMT; [histone H3]-lysine4 N-trimethyltransferase PRDM7/9: 120909464, 120910105, 120910491.
- Glutaminyl-tRNA <=> L-Glutamyl-tRNA(Gln). Glutaminyl-tRNA + L-Glutamate + Orthophosphate + ADP <=> L-Glutamyl-tRNA(Gln) + L-Glutamine + ATP + H2O (R03905, EC 6.3.5.7). Catalysed by aspartyl-tRNA(Asn)/glutamyl-tRNA(Gln) amidotransferase subunit A: QRSL1 (120937175); aspartyl-tRNA(Asn)/glutamyl-tRNA(Gln) amidotransferase subunit B: GATB (120919820); aspartyl-tRNA(Asn)/glutamyl-tRNA(Gln) amidotransferase subunit C: GATC (120937155).
- Chondroitin <=> Dermatan (R04104, EC 5.1.3.19). Catalysed by chondroitin-glucuronate 5-epimerase: DSE (120937230), DSEL (120940833).
- 3-Hydroxyisovaleryl-CoA <=> 3-Methylcrotonyl-CoA. 3-Hydroxyisovaleryl-CoA <=> 3-Methylcrotonyl-CoA + H2O (R04137, EC 4.2.1.17). Catalysed by enoyl-CoA hydratase: ECHS1; enoyl-CoA hydratase / 3-hydroxyacyl-CoA dehydrogenase / 3,2-trans-enoyl-CoA isomerase: EHHADH; enoyl-CoA hydratase / long-chain 3-hydroxyacyl-CoA dehydrogenase: HADHA.
- 2-Acyl-1-alkyl-sn-glycero-3-phosphate <=> 1-Alkyl-2-acylglycerol. 2-Acyl-1-alkyl-sn-glycero-3-phosphate + H2O <=> 1-Alkyl-2-acylglycerol + Orthophosphate (R04162, EC 3.1.3.4). Catalysed by phospholipid phosphatase: PLPP2, PLPP1, 120933440, PLPP3.
- Globoside <=> alpha-D-Galactosyl-(1->4)-beta-D-galactosyl-(1->4)-beta-D-glucosyl-(1<->1)-ceramide. alpha-D-Galactosyl-(1->4)-beta-D-galactosyl-(1->4)-beta-D-glucosyl-(1<->1)-ceramide + N-Acetyl-D-galactosamine <=> Globoside + H2O (R04184, EC 3.2.1.52). Catalysed by hexosaminidase: 120929744, HEXB.
- alpha-D-Galactosyl-(1->4)-beta-D-galactosyl-(1->4)-beta-D-glucosyl-(1<->1)-ceramide <=> Lactosylceramide. alpha-D-Galactosyl-(1->4)-beta-D-galactosyl-(1->4)-beta-D-glucosyl-(1<->1)-ceramide + H2O <=> D-Galactose + Lactosylceramide (R03618, EC 3.2.1.22). Catalysed by alpha-galactosidase: GLA.
- (2S,3S)-3-Hydroxy-2-methylbutanoyl-CoA <=> 2-Methylacetoacetyl-CoA. (2S,3S)-3-Hydroxy-2-methylbutanoyl-CoA + NAD+ <=> 2-Methylacetoacetyl-CoA + NADH + H+ (R04203, EC 1.1.1.178, 1.1.1.35). Catalysed by 3-hydroxyacyl-CoA dehydrogenase: HADH; enoyl-CoA hydratase / 3-hydroxyacyl-CoA dehydrogenase / 3,2-trans-enoyl-CoA isomerase: EHHADH; 3-hydroxyacyl-CoA dehydrogenase / 3-hydroxy-2-methylbutyryl-CoA dehydrogenase: HSD17B10 (120913022).
- (2S,3S)-3-Hydroxy-2-methylbutanoyl-CoA <=> 2-Methylbut-2-enoyl-CoA. (2S,3S)-3-Hydroxy-2-methylbutanoyl-CoA <=> 2-Methylbut-2-enoyl-CoA + H2O (R04204, EC 4.2.1.17). Catalysed by enoyl-CoA hydratase: ECHS1; enoyl-CoA hydratase / 3-hydroxyacyl-CoA dehydrogenase / 3,2-trans-enoyl-CoA isomerase: EHHADH; enoyl-CoA hydratase / long-chain 3-hydroxyacyl-CoA dehydrogenase: HADHA.
- 2-Methylbut-2-enoyl-CoA <=> (S)-2-Methylbutanoyl-CoA. (S)-2-Methylbutanoyl-CoA + Acceptor <=> 2-Methylbut-2-enoyl-CoA + Reduced acceptor (R03172, EC 1.3.8.1, 1.3.8.5, 1.3.8.7). Catalysed by butyryl-CoA dehydrogenase: ACADS; acyl-CoA dehydrogenase: ACADM; short-chain 2-methylacyl-CoA dehydrogenase: ACADSB.
- 2-Aminoethylphosphonate <=> CMP-2-aminoethylphosphonate. CTP + 2-Aminoethylphosphonate <=> Diphosphate + CMP-2-aminoethylphosphonate (R04247, EC 2.7.7.14). Catalysed by ethanolamine-phosphate cytidylyltransferase: PCYT2.
- CMP-2-aminoethylphosphonate <=> Diacylglyceryl-2-aminoethylphosphonate. CMP-2-aminoethylphosphonate + 1,2-Diacyl-sn-glycerol <=> CMP + Diacylglyceryl-2-aminoethylphosphonate (R04920, EC 2.7.8.1). Catalysed by ethanolaminephosphotransferase: SELENOI, 120941278; choline/ethanolamine phosphotransferase: 120927217.
- trans-3-Hydroxy-L-proline <=> 1-Pyrroline-2-carboxylate. trans-3-Hydroxy-L-proline <=> 1-Pyrroline-2-carboxylate + H2O (R04374, EC 4.2.1.77). Catalysed by trans-L-3-hydroxyproline dehydratase: L3HYPDH (120920367).
- 1-(1-Alkenyl)-sn-glycero-3-phosphoethanolamine <=> O-1-Alk-1-enyl-2-acyl-sn-glycero-3-phosphoethanolamine. Acyl-CoA + 1-(1-Alkenyl)-sn-glycero-3-phosphoethanolamine <=> CoA + O-1-Alk-1-enyl-2-acyl-sn-glycero-3-phosphoethanolamine (R04413, EC 2.3.1.121). Catalysed by lysophospholipid acyltransferase: LPCAT4.
- O-1-Alk-1-enyl-2-acyl-sn-glycero-3-phosphoethanolamine <=> 1-Alkyl-2-acylglycerophosphoethanolamine. 1-Alkyl-2-acylglycerophosphoethanolamine + 2 Ferrocytochrome b5 + Oxygen + 2 H+ <=> O-1-Alk-1-enyl-2-acyl-sn-glycero-3-phosphoethanolamine + 2 Ferricytochrome b5 + 2 H2O (R04571, EC 1.14.19.77). Catalysed by plasmanylethanolamine desaturase: 120919140.
- O-1-Alk-1-enyl-2-acyl-sn-glycero-3-phosphoethanolamine <=> 1-Alkenyl-2-acylglycerol. O-1-Alk-1-enyl-2-acyl-sn-glycero-3-phosphoethanolamine + CMP <=> 1-Alkenyl-2-acylglycerol + CDP-ethanolamine (R07384, EC 2.7.8.1). Catalysed by ethanolaminephosphotransferase: SELENOI, 120941278; choline/ethanolamine phosphotransferase: 120927217.
- O-1-Alk-1-enyl-2-acyl-sn-glycero-3-phosphoethanolamine <=> 2-Acyl-1-(1-alkenyl)-sn-glycero-3-phosphate. O-1-Alk-1-enyl-2-acyl-sn-glycero-3-phosphoethanolamine + H2O <=> 2-Acyl-1-(1-alkenyl)-sn-glycero-3-phosphate + Ethanolamine (R07385, EC 3.1.4.4). Catalysed by phospholipase D1/2: PLD2, PLD1; phospholipase D3/4: PLD3.
- Phosphatidylinositol-3,4,5-trisphosphate <=> 1-Phosphatidyl-D-myo-inositol 4,5-bisphosphate. Phosphatidylinositol-3,4,5-trisphosphate + H2O <=> 1-Phosphatidyl-D-myo-inositol 4,5-bisphosphate + Orthophosphate (R04513, EC 3.1.3.67). Catalysed by phosphatidylinositol-3,4,5-trisphosphate 3-phosphatase and dual-specificity protein phosphatase PTEN: PTEN.
- Phosphatidylinositol-3,4,5-trisphosphate <=> 1-Phosphatidyl-D-myo-inositol 4,5-bisphosphate. ATP + 1-Phosphatidyl-D-myo-inositol 4,5-bisphosphate <=> ADP + Phosphatidylinositol-3,4,5-trisphosphate (R04545, EC 2.7.1.153). Catalysed by phosphatidylinositol-4,5-bisphosphate 3-kinase catalytic subunit alpha/beta/delta: PIK3CD (120915689), PIK3CB (120936566), PIK3CA (120936771); phosphatidylinositol-4,5-bisphosphate 3-kinase catalytic subunit gamma: PIK3CG (120931772).
- D-Galactosyl-N-acetyl-D-galactosaminyl-(N-acetylneuraminyl)-D-galactosyl-D-glucosylceramide <=> N-Acetyl-D-galactosaminyl-(N-acetylneuraminyl)-D-galactosyl-D-glucosylceramide. D-Galactosyl-N-acetyl-D-galactosaminyl-(N-acetylneuraminyl)-D-galactosyl-D-glucosylceramide + H2O <=> N-Acetyl-D-galactosaminyl-(N-acetylneuraminyl)-D-galactosyl-D-glucosylceramide + D-Galactose (R04633, EC 3.2.1.23). Catalysed by beta-galactosidase: GLB1.
- N-Acetyl-D-galactosaminyl-(N-acetylneuraminyl)-D-galactosyl-D-glucosylceramide <=> GM3. N-Acetyl-D-galactosaminyl-(N-acetylneuraminyl)-D-galactosyl-D-glucosylceramide + H2O <=> GM3 + N-Acetyl-D-galactosamine (R04586, EC 3.2.1.52). Catalysed by hexosaminidase: 120929744, HEXB.
- GM3 <=> Lactosylceramide. Lactosylceramide + N-Acetylneuraminate <=> GM3 + H2O (R03491, EC 3.2.1.18). Catalysed by sialidase-1: NEU1; sialidase-2/3/4: NEU3, 120928946, 120936446.
- Tetrahydrocortisone <=> 17alpha,21-Dihydroxy-5beta-pregnane-3,11,20-trione. Tetrahydrocortisone + NAD+ <=> 17alpha,21-Dihydroxy-5beta-pregnane-3,11,20-trione + NADH + H+ (R04829, EC 1.1.1.50). Catalysed by 3alpha-hydroxysteroid 3-dehydrogenase / chlordecone reductase: 120932842.
- 17alpha,21-Dihydroxy-5beta-pregnane-3,11,20-trione <=> Cortisone. 17alpha,21-Dihydroxy-5beta-pregnane-3,11,20-trione + NADP+ <=> Cortisone + NADPH + H+ (R02893, EC 1.3.1.3). Catalysed by 3-oxo-5-beta-steroid 4-dehydrogenase: AKR1D1.
- Tetrahydrocortisone <=> 17alpha,21-Dihydroxy-5beta-pregnane-3,11,20-trione. Tetrahydrocortisone + NADP+ <=> 17alpha,21-Dihydroxy-5beta-pregnane-3,11,20-trione + NADPH + H+ (R04830, EC 1.1.1.50). Catalysed by 3alpha-hydroxysteroid 3-dehydrogenase / chlordecone reductase: 120932842.
- Urocortisol <=> Dihydrocortisol. Urocortisol + NAD+ <=> Dihydrocortisol + NADH + H+ (R04832, EC 1.1.1.50). Catalysed by 3alpha-hydroxysteroid 3-dehydrogenase / chlordecone reductase: 120932842.
- Dihydrocortisol <=> Cortisol. Dihydrocortisol + NADP+ <=> Cortisol + NADPH + H+ (R02841, EC 1.3.1.3). Catalysed by 3-oxo-5-beta-steroid 4-dehydrogenase: AKR1D1.
- Urocortisol <=> Dihydrocortisol. Urocortisol + NADP+ <=> Dihydrocortisol + NADPH + H+ (R04833, EC 1.1.1.50). Catalysed by 3alpha-hydroxysteroid 3-dehydrogenase / chlordecone reductase: 120932842.
- 21-Deoxycortisol <=> 11beta-Hydroxyprogesterone. 21-Deoxycortisol + [Oxidized NADPH---hemoprotein reductase] + H2O <=> 11beta-Hydroxyprogesterone + [Reduced NADPH---hemoprotein reductase] + Oxygen (R04852, EC 1.14.14.19). Catalysed by steroid 17alpha-monooxygenase / 17alpha-hydroxyprogesterone deacetylase: 120946990.
- 5-Hydroxyindoleacetaldehyde <=> 5-Hydroxyindoleacetate. 5-Hydroxyindoleacetaldehyde + NAD+ + H2O <=> 5-Hydroxyindoleacetate + H+ + NADH (R04903, EC 1.2.1.3). Catalysed by aldehyde dehydrogenase (NAD+): ALDH16A1, ALDH3A2, ALDH2, ALDH1B1; aldehyde dehydrogenase family 9 member A1: ALDH9A1; aldehyde dehydrogenase family 7 member A1: ALDH7A1.
- 5-Hydroxyindoleacetaldehyde <=> 5-Hydroxyindoleacetate. 5-Hydroxyindoleacetaldehyde + Oxygen + H2O <=> 5-Hydroxyindoleacetate + Hydrogen peroxide (R04904, EC 1.2.3.1). Catalysed by aldehyde oxidase: 120943718, 120943719, 120943720, 120943721.
- 5-Hydroxykynurenamine <=> 4,6-Dihydroxyquinoline. 5-Hydroxykynurenamine + H2O + Oxygen <=> 4,6-Dihydroxyquinoline + Ammonia + Hydrogen peroxide + H2O (R04908, EC 1.4.3.4). Catalysed by monoamine oxidase: 120927412, 120927414.
- 5-Hydroxykynurenamine <=> 5-Hydroxykynurenine. 5-Hydroxykynurenamine + CO2 <=> 5-Hydroxykynurenine (R04909, EC 4.1.1.28). Catalysed by aromatic-L-amino-acid/L-tryptophan decarboxylase: DDC.
- Se-Methyl-L-selenocysteine <=> Methaneselenol. Se-Methyl-L-selenocysteine + H2O <=> Pyruvate + Ammonia + Methaneselenol (R09366, EC 4.4.1.1, 4.4.1.13). Catalysed by kynurenine---oxoglutarate transaminase / cysteine-S-conjugate beta-lyase / glutamine---phenylpyruvate transaminase: KYAT1, KYAT3; cystathionine gamma-lyase: CTH.
- L-Selenocystathionine <=> Selenohomocysteine. L-Selenocystathionine + H2O <=> Selenohomocysteine + Ammonia + Pyruvate (R04941, EC 4.4.1.13). Catalysed by kynurenine---oxoglutarate transaminase / cysteine-S-conjugate beta-lyase / glutamine---phenylpyruvate transaminase: KYAT1, KYAT3.
- Selenohomocysteine <=> L-Selenomethionine. Selenohomocysteine + 5-Methyltetrahydropteroyltri-L-glutamate <=> L-Selenomethionine + Tetrahydropteroyltri-L-glutamate (R09365, EC 2.1.1.13). Catalysed by 5-methyltetrahydrofolate--homocysteine methyltransferase: MTR.
- L-Selenomethionine <=> Methaneselenol. L-Selenomethionine + H2O <=> Methaneselenol + Ammonia + 2-Oxobutanoate (R04770, EC 4.4.1.1). Catalysed by cystathionine gamma-lyase: CTH.
- L-Selenomethionine <=> Selenomethionyl-tRNA(Met). ATP + L-Selenomethionine + tRNA(Met) <=> AMP + Diphosphate + Selenomethionyl-tRNA(Met) (R04773, EC 6.1.1.10). Catalysed by methionyl-tRNA synthetase: MARS2 (120913101), MARS1 (120929464).
- D-Urobilinogen <=> Bilirubin beta-diglucuronide. Bilirubin beta-diglucuronide + 2 H2O + 3 Reduced acceptor <=> D-Urobilinogen + 2 D-Glucuronate + 3 Acceptor (R04979, EC 3.2.1.31). Catalysed by beta-glucuronidase: GUSB.
- GA1 <=> GA2. GA1 + H2O <=> GA2 + D-Galactose (R05112, EC 3.2.1.23). Catalysed by beta-galactosidase: GLB1.
- GA2 <=> Lactosylceramide. GA2 + H2O <=> Lactosylceramide + N-Acetyl-D-galactosamine (R03492, EC 3.2.1.52). Catalysed by hexosaminidase: 120929744, HEXB.
- trans-3-Chloroacrylic acid <=> trans-3-Chloroallyl aldehyde. trans-3-Chloroallyl aldehyde + H2O <=> trans-3-Chloroacrylic acid + 2 H+ (R05237, EC 1.2.1.3). Catalysed by aldehyde dehydrogenase (NAD+): ALDH16A1, ALDH3A2, ALDH2, ALDH1B1.
- trans-3-Chloroallyl aldehyde <=> trans-3-Chloro-2-propene-1-ol. trans-3-Chloro-2-propene-1-ol + NAD+ <=> trans-3-Chloroallyl aldehyde + NADH + H+ (R05233, EC 1.1.1.1). Catalysed by S-(hydroxymethyl)glutathione dehydrogenase / alcohol dehydrogenase: 120917134.
- cis-3-Chloroacrylic acid <=> cis-3-Chloroallyl aldehyde. cis-3-Chloroallyl aldehyde + H2O <=> cis-3-Chloroacrylic acid + 2 H+ (R05238, EC 1.2.1.3). Catalysed by aldehyde dehydrogenase (NAD+): ALDH16A1, ALDH3A2, ALDH2, ALDH1B1.
- cis-3-Chloroallyl aldehyde <=> cis-3-Chloro-2-propene-1-ol. cis-3-Chloro-2-propene-1-ol + NAD+ <=> cis-3-Chloroallyl aldehyde + NADH + H+ (R05234, EC 1.1.1.1). Catalysed by S-(hydroxymethyl)glutathione dehydrogenase / alcohol dehydrogenase: 120917134.
- Chloroacetic acid <=> Chloroacetaldehyde. Chloroacetaldehyde + NAD+ + H2O <=> Chloroacetic acid + NADH + H+ (R05286, EC 1.2.1.3). Catalysed by aldehyde dehydrogenase (NAD+): ALDH16A1, ALDH3A2, ALDH2, ALDH1B1.
- cis-2-Chloro-4-carboxymethylenebut-2-en-1,4-olide <=> 2-Chloromaleylacetate. cis-2-Chloro-4-carboxymethylenebut-2-en-1,4-olide + H2O <=> 2-Chloromaleylacetate (R05511, EC 3.1.1.45). Catalysed by carboxymethylenebutenolidase: CMBL.
- Reduced riboflavin <=> Riboflavin. Reduced riboflavin + NADP+ <=> Riboflavin + NADPH + H+ (R05707, EC 1.5.1.30). Catalysed by biliverdin reductase / flavin reductase: BLVRB.
- 1-Phosphatidyl-1D-myo-inositol 3,5-bisphosphate <=> 1-Phosphatidyl-1D-myo-inositol 3-phosphate. ATP + 1-Phosphatidyl-1D-myo-inositol 3-phosphate <=> ADP + 1-Phosphatidyl-1D-myo-inositol 3,5-bisphosphate (R05802, EC 2.7.1.150). Catalysed by 1-phosphatidylinositol-3-phosphate 5-kinase: 120943775.
- Sialyl-Tn antigen <=> Tn antigen. CMP-N-acetylneuraminate + Tn antigen <=> CMP + Sialyl-Tn antigen (R05911, EC 2.4.3.3). Catalysed by alpha-N-acetylgalactosaminide alpha-2,6-sialyltransferase (sialyltransferase 7A): ST6GALNAC1.
- GT1aalpha <=> GD1a. CMP-N-acetylneuraminate + GD1a <=> CMP + GT1aalpha (R05945). Catalysed by N-acetylgalactosaminide alpha-2,6-sialyltransferase (sialyltransferase 7F): ST6GALNAC6 (120914194).
- GQ1balpha <=> GT1b. CMP-N-acetylneuraminate + GT1b <=> CMP + GQ1balpha (R05951). Catalysed by N-acetylgalactosaminide alpha-2,6-sialyltransferase (sialyltransferase 7F): ST6GALNAC6.
